AGORA 1.03 Bifidobacterium thermophilum RBL67: Tyrosine metabolism
Organism: Bifidobacterium thermophilum RBL67
6 reactions and 6 genes.

- 3,4-Dihydroxymandelaldehyde + H+ + NADH <=> 3,4-Dihydroxyphenylethyleneglycol + NAD+ in the cytosol. 3, 4-Dihydroxyphenylethyleneglycol:NAD+ Oxidoreductase (EC 1.1.1.1), encoded by g.31452.CDS.1203.
- L-dopa + H+ => CO2 + dopaminium(1+) in the cytosol. 3-Hydroxy-L-Tyrosine Carboxy-Lyase (EC 4.1.1.28), encoded by g.31452.CDS.128.
- L-Arogenate + NAD+ <=> CO2 + NADH + L-tyrosine in the cytosol. Arogenate dehydrogenase (NAD+), encoded by 1254439.12.peg.682.
- L-Arogenate + NADP+ <=> CO2 + NADPH + L-tyrosine in the cytosol. Arogenate dehydrogenase (NADP+), encoded by g.31452.CDS.677.
- H+ + L-tyrosine => CO2 + tyraminium in the cytosol. L-Tyrosine Carboxy-Lyase (EC 4.1.1.25, 4.1.1.28), encoded by g.31452.CDS.128.
- 2-Oxoglutarate + L-tyrosine <=> 3-(4-hydroxyphenyl)pyruvate + L-glutamate(1-) in the cytosol. Tyrosine Transaminase (EC 2.6.1.1, 2.6.1.5, 2.6.1.57), encoded by 1254439.12.peg.588 or 1254439.12.peg.1462.

Genes: g.31452.CDS.1203, g.31452.CDS.128, 1254439.12.peg.682, g.31452.CDS.677, 1254439.12.peg.588, 1254439.12.peg.1462